# Microbial metabolism in diverse environments - Roseimaritima ulvae (part 2 of 2)
KEGG pathway rul01120
Organism: Roseimaritima ulvae (Prokaryotes > Bacteria > Planctomycetota > Roseimaritima)
Projected from a reference pathway through KEGG orthologs, so not all of it need apply to this organism.

## Further reactions
* Succinate semialdehyde <=> Succinate. Succinate semialdehyde + NADP+ + H2O <=> Succinate + NADPH + H+ (R00714, EC 1.2.1.16, 1.2.1.79). Catalysed by succinate-semialdehyde dehydrogenase / glutarate-semialdehyde dehydrogenase: gabD1.
* L-Glutamate <=> L-Glutamine. 2 L-Glutamate + NADP+ <=> L-Glutamine + 2-Oxoglutarate + NADPH + H+ (R00114, EC 1.4.1.13). Catalysed by glutamate synthase (NADPH) large chain: gltB_2; glutamate synthase (NADPH) small chain: gltB_1.
* L-Glutamate <=> 2-Oxoglutarate. L-Glutamate + NAD+ + H2O <=> 2-Oxoglutarate + Ammonia + NADH + H+ (R00243, EC 1.4.1.3). Catalysed by glutamate dehydrogenase (NAD(P)+): gdhA_1.
* 2-Oxoglutarate <=> Succinyl-CoA. 2-Oxoglutarate + CoA + NAD+ <=> Succinyl-CoA + CO2 + NADH + H+ (R08549, EC 1.2.1.105). Catalysed by 2-oxoglutarate dehydrogenase E1 component: sucA (UC8_04990); dihydrolipoyl dehydrogenase: lpd, lpdA; 2-oxoglutarate dehydrogenase E2 component (dihydrolipoamide succinyltransferase): sucB (UC8_02680).
* L-Glutamate <=> L-Glutamyl-tRNA(Glu). tRNA(Glu) + L-Glutamate + ATP <=> L-Glutamyl-tRNA(Glu) + Diphosphate + AMP (R05578, EC 6.1.1.17). Catalysed by glutamyl-tRNA synthetase: gltX1 (UC8_44220), gltX (UC8_57850).
* L-Glutamyl-tRNA(Glu) <=> (S)-4-Amino-5-oxopentanoate. L-Glutamyl-tRNA(Glu) + NADPH + H+ <=> (S)-4-Amino-5-oxopentanoate + tRNA(Glu) + NADP+ (R04109, EC 1.2.1.70). Catalysed by glutamyl-tRNA reductase: hemA (UC8_59160).
* (S)-4-Amino-5-oxopentanoate <=> 5-Aminolevulinate. 5-Aminolevulinate <=> (S)-4-Amino-5-oxopentanoate (R02272, EC 5.4.3.8). Catalysed by glutamate-1-semialdehyde 2,1-aminomutase: hemL (UC8_36090).
* 5-Aminolevulinate <=> Porphobilinogen. 2 5-Aminolevulinate <=> Porphobilinogen + 2 H2O (R00036, EC 4.2.1.24). Catalysed by porphobilinogen synthase: hemB (UC8_23260).
* Porphobilinogen <=> Hydroxymethylbilane. 4 Porphobilinogen + H2O <=> Hydroxymethylbilane + 4 Ammonia (R00084, EC 2.5.1.61). Catalysed by hydroxymethylbilane synthase: hemC (UC8_39810).
* Hydroxymethylbilane <=> Uroporphyrinogen III. Hydroxymethylbilane <=> Uroporphyrinogen III + H2O (R03165, EC 4.2.1.75). Catalysed by uroporphyrinogen III methyltransferase / synthase: nasF (UC8_57260).
* Uroporphyrinogen III <=> Precorrin 2. 2 S-Adenosyl-L-methionine + Uroporphyrinogen III <=> 2 S-Adenosyl-L-homocysteine + Precorrin 2 (R03194, EC 2.1.1.107). Catalysed by uroporphyrinogen III methyltransferase / synthase: nasF.
* 3-Phospho-D-glycerate <=> 3-Phosphonooxypyruvate. 3-Phospho-D-glycerate + NAD+ <=> 3-Phosphonooxypyruvate + NADH + H+ (R01513, EC 1.1.1.95). Catalysed by D-3-phosphoglycerate dehydrogenase / 2-oxoglutarate reductase: serA_2 (UC8_49420).
* D-Fructose 6-phosphate <=> D-Erythrose 4-phosphate. D-Fructose 6-phosphate + Orthophosphate <=> Acetyl phosphate + D-Erythrose 4-phosphate + H2O (R00761, EC 4.1.2.22). Catalysed by xylulose-5-phosphate/fructose-6-phosphate phosphoketolase: xpkA (UC8_51940).
* D-Fructose 6-phosphate <=> D-Fructose 1,6-bisphosphate. Diphosphate + D-Fructose 6-phosphate <=> Orthophosphate + D-Fructose 1,6-bisphosphate (R00764, EC 2.7.1.90). Catalysed by ATP-dependent phosphofructokinase / diphosphate-dependent phosphofructokinase: pfp_1, pfp_2.
* D-Ribose 5-phosphate <=> 5-Phospho-alpha-D-ribose 1-diphosphate. ATP + D-Ribose 5-phosphate <=> AMP + 5-Phospho-alpha-D-ribose 1-diphosphate (R01049, EC 2.7.6.1). Catalysed by ribose-phosphate pyrophosphokinase: prs (UC8_04220).
* L-Serine <=> O-Acetyl-L-serine. L-Serine + Acetyl-CoA <=> O-Acetyl-L-serine + CoA (R00586, EC 2.3.1.30). Catalysed by serine O-acetyltransferase: cysE (UC8_04970).
* Hydrogen sulfide + O-Acetyl-L-serine <=> Acetate + L-Cysteine. O-Acetyl-L-serine + Hydrogen sulfide <=> L-Cysteine + Acetate (R00897, EC 2.5.1.47). Catalysed by cysteine synthase: cysK1 (UC8_46870).
* L-Serine <=> 5,10-Methylenetetrahydromethanopterin. L-Serine + 5,6,7,8-Tetrahydromethanopterin <=> 5,10-Methylenetetrahydromethanopterin + Glycine + H2O (R09099, EC 2.1.2.1). Catalysed by glycine hydroxymethyltransferase: glyA.
* 5,10-Methylenetetrahydromethanopterin <=> 5,10-Methenyltetrahydromethanopterin. 5,10-Methylenetetrahydromethanopterin + NADP+ <=> 5,10-Methenyltetrahydromethanopterin + NADPH (R08059, EC 1.5.1.-). Catalysed by methylenetetrahydrofolate/methylenetetrahydromethanopterin dehydrogenase (NADP+): mtdA.
* 2-Phospho-D-glycerate <=> 3-Phospho-D-glycerate (R01518, EC 5.4.2.12). Catalysed by 2,3-bisphosphoglycerate-independent phosphoglycerate mutase: UC8_31320, UC8_36040.
* alpha-D-Glucose 6-phosphate <=> beta-D-Fructose 6-phosphate (R02740, EC 5.3.1.9). Catalysed by glucose-6-phosphate isomerase: pgi, pgiB.
* 4-Hydroxybenzoate <=> Phenol. 4-Hydroxybenzoate <=> Phenol + CO2 (R01238, EC 4.1.1.61). Catalysed by flavin prenyltransferase: UC8_19220.
* 3,4-Dihydroxybenzoate <=> 3-Carboxy-cis,cis-muconate. 3,4-Dihydroxybenzoate + Oxygen <=> 3-Carboxy-cis,cis-muconate (R01631, EC 1.13.11.3). Catalysed by protocatechuate 3,4-dioxygenase, beta subunit: pcaH (UC8_12270).
* Formate <=> CO2. Formate + NAD+ <=> H+ + CO2 + NADH (R00519, EC 1.17.1.9). Catalysed by formate dehydrogenase iron-sulfur subunit: dmsB (UC8_50700).
* Formylmethanofuran <=> Formate. Formylmethanofuran + H2O <=> Formate + Methanofuran (R08060, EC 1.2.7.12). Catalysed by formylmethanofuran dehydrogenase subunit A: fhcA; formylmethanofuran dehydrogenase subunit B: UC8_25590; formylmethanofuran dehydrogenase subunit C: fhcC.
* Formaldehyde <=> 5,10-Methylenetetrahydromethanopterin. 5,6,7,8-Tetrahydromethanopterin + Formaldehyde <=> 5,10-Methylenetetrahydromethanopterin + H2O (R08058, EC 4.2.1.147). Catalysed by 5,6,7,8-tetrahydromethanopterin hydro-lyase: fae_1 (UC8_03170), fae_2 (UC8_11080).
* Methylamine <=> N-Methyl-L-glutamate. Methylamine + L-Glutamate <=> Ammonia + N-Methyl-L-glutamate (R01586, EC 2.1.1.21). Catalysed by methylamine---glutamate N-methyltransferase subunit B: UC8_20200.
* L-Aspartate 4-semialdehyde <=> (2S,4S)-4-Hydroxy-2,3,4,5-tetrahydrodipicolinate. L-Aspartate 4-semialdehyde + Pyruvate <=> (2S,4S)-4-Hydroxy-2,3,4,5-tetrahydrodipicolinate + H2O (R10147, EC 4.3.3.7). Catalysed by 4-hydroxy-tetrahydrodipicolinate synthase: dapA_1 (UC8_34660).
* L-2,4-Diaminobutanoate <=> 1,3-Diaminopropane. L-2,4-Diaminobutanoate <=> 1,3-Diaminopropane + CO2 (R07650, EC 4.1.1.86). Catalysed by L-2,4-diaminobutyrate decarboxylase: ddc (UC8_18900).
* 3-Hydroxypimeloyl-CoA <=> 3-Oxopimeloyl-CoA. 3-Hydroxypimeloyl-CoA + NAD+ <=> 3-Oxopimeloyl-CoA + NADH + H+ (R05305, EC 1.1.1.35). Catalysed by 3-hydroxyacyl-CoA dehydrogenase / enoyl-CoA hydratase / 3-hydroxybutyryl-CoA epimerase: fadJ; 3-hydroxyacyl-CoA dehydrogenase / enoyl-CoA hydratase / 3-hydroxybutyryl-CoA epimerase / enoyl-CoA isomerase: fadB.
* 3-Oxopimeloyl-CoA <=> Glutaryl-CoA. 3-Oxopimeloyl-CoA + CoA <=> Glutaryl-CoA + Acetyl-CoA (R05586, EC 2.3.1.16). Catalysed by acetyl-CoA acyltransferase: thlA.
* D-Tagaturonate <=> D-Fructuronate (R11624, EC 5.1.2.7). Catalysed by tagaturonate epimerase: UC8_37600.
* Ammonia <=> L-Glutamine. ATP + L-Glutamate + Ammonia <=> ADP + Orthophosphate + L-Glutamine (R00253, EC 6.3.1.2). Catalysed by glutamine synthetase: glnA (UC8_03920), glnII (UC8_04010).
* 3'-Phosphoadenylyl sulfate <=> Adenylyl sulfate. 3'-Phosphoadenylyl sulfate + H2O <=> Adenylyl sulfate + Orthophosphate (R00508, EC 3.1.3.7). Catalysed by bifunctional oligoribonuclease and PAP phosphatase NrnA: UC8_49950.
* O-Succinyl-L-homoserine + Hydrogen sulfide <=> L-Homocysteine + Succinate (R01288, EC 2.5.1.48). Catalysed by cystathionine gamma-synthase: mdeA (UC8_03060).
* Thiosulfate <=> Sulfite. Thiosulfate + Cyanide ion <=> Sulfite + Thiocyanate (R01931, EC 2.8.1.1). Catalysed by thiosulfate sulfurtransferase: pspE (UC8_31580).
* Parapyruvate <=> Pyruvate. Parapyruvate <=> 2 Pyruvate (R00008, EC 4.1.3.17). Catalysed by 4-hydroxy-4-methyl-2-oxoglutarate aldolase: UC8_22380.
* UDP-glucose <=> UDP-glucuronate. UDP-glucose + H2O + 2 NAD+ <=> UDP-glucuronate + 2 NADH + 2 H+ (R00286, EC 1.1.1.22). Catalysed by UDPglucose 6-dehydrogenase: tuaD (UC8_21410).
* 4-Carboxy-4-hydroxy-2-oxoadipate <=> Pyruvate + Oxaloacetate. 4-Carboxy-4-hydroxy-2-oxoadipate <=> Oxaloacetate + Pyruvate (R00350, EC 4.1.3.17). Catalysed by 4-hydroxy-4-methyl-2-oxoglutarate aldolase: UC8_22380.
* Ethanol <=> Acetaldehyde. Ethanol + NADP+ <=> Acetaldehyde + NADPH + H+ (R00746, EC 1.1.1.2). Catalysed by alcohol/geraniol dehydrogenase (NADP+): ahr (UC8_00800).
* D-Fructose 1-phosphate <=> Glycerone phosphate. D-Fructose 1-phosphate <=> Glycerone phosphate + D-Glyceraldehyde (R02568, EC 4.1.2.13). Catalysed by fructose-bisphosphate aldolase, class II: fda.
* D-Glucose 1-phosphate <=> alpha-D-Glucose. D-Glucose 1-phosphate + H2O <=> alpha-D-Glucose + Orthophosphate (R00947, EC 3.1.3.10). Catalysed by glucose-1-phosphatase: yihX (UC8_53300).
* alpha-D-Glucose <=> beta-D-Glucose (R01602, EC 5.1.3.3). Catalysed by aldose 1-epimerase: mro_1 (UC8_13990), mro_2 (UC8_27280).
* beta-D-Glucose <=> D-Glucono-1,5-lactone. beta-D-Glucose + NAD+ <=> D-Glucono-1,5-lactone + NADH + H+ (R01520, EC 1.1.1.47). Catalysed by glucose 1-dehydrogenase: ycdF_3 (UC8_23440).
* D-Glucono-1,5-lactone <=> D-Gluconic acid. D-Glucono-1,5-lactone + H2O <=> D-Gluconic acid (R01519, EC 3.1.1.17). Catalysed by gluconolactonase: gnl_1 (UC8_14380), gnl_2 (UC8_17730).
* beta-D-Glucose <=> D-Glucono-1,5-lactone. beta-D-Glucose + NADP+ <=> D-Glucono-1,5-lactone + NADPH + H+ (R01521, EC 1.1.1.47). Catalysed by glucose 1-dehydrogenase: ycdF_3.
* beta-D-Glucose <=> beta-D-Glucose 6-phosphate. ATP + beta-D-Glucose <=> ADP + beta-D-Glucose 6-phosphate (R01600, EC 2.7.1.2). Catalysed by glucokinase: glcK_1 (UC8_20240), UC8_27400, glcK_2 (UC8_49810).
* alpha-D-Glucose <=> alpha-D-Glucose 6-phosphate. ATP + alpha-D-Glucose <=> ADP + alpha-D-Glucose 6-phosphate (R01786, EC 2.7.1.2). Catalysed by glucokinase: glcK_1, UC8_27400, glcK_2.
* D-Glucose 1-phosphate <=> alpha-D-Glucose 6-phosphate (R00959, EC 5.4.2.2). Catalysed by phosphoglucomutase: pgcA (UC8_03430), pgm (UC8_51550).
* myo-Inositol <=> 2,4,6/3,5-Pentahydroxycyclohexanone. myo-Inositol + NAD+ <=> 2,4,6/3,5-Pentahydroxycyclohexanone + NADH + H+ (R01183, EC 1.1.1.18). Catalysed by myo-inositol 2-dehydrogenase / D-chiro-inositol 1-dehydrogenase: afr_4 (UC8_37000), pht4 (UC8_41690), yvaA (UC8_52220).
* Benzoyl phosphate <=> Benzoate. Benzoyl phosphate + H2O <=> Benzoate + Orthophosphate (R01421, EC 3.6.1.7). Catalysed by acylphosphatase: acyP (UC8_21050).
* Pyridoxamine <=> Pyridoxal. Pyridoxamine + H2O + Oxygen <=> Pyridoxal + Ammonia + Hydrogen peroxide (R01710, EC 1.4.3.5). Catalysed by pyridoxamine 5'-phosphate oxidase: pdxH (UC8_50850).
* Pyridoxine <=> Pyridoxal. Pyridoxine + Oxygen <=> Pyridoxal + Hydrogen peroxide (R01711, EC 1.4.3.5). Catalysed by pyridoxamine 5'-phosphate oxidase: pdxH.
* O-Phospho-L-homoserine <=> L-Threonine. O-Phospho-L-homoserine + H2O <=> L-Threonine + Orthophosphate (R01466, EC 4.2.3.1). Catalysed by threonine synthase: thrC (UC8_48330).
* L-Threonine <=> Glycine. L-Threonine <=> Glycine + Acetaldehyde (R00751, EC 4.1.2.48). Catalysed by threonine aldolase: ltaA (UC8_36150).
* L-Homoserine <=> L-Aspartate 4-semialdehyde. L-Homoserine + NAD+ <=> L-Aspartate 4-semialdehyde + NADH + H+ (R01773, EC 1.1.1.3). Catalysed by homoserine dehydrogenase: hom (UC8_41390).
* L-Homoserine <=> L-Aspartate 4-semialdehyde. L-Homoserine + NADP+ <=> L-Aspartate 4-semialdehyde + NADPH + H+ (R01775, EC 1.1.1.3). Catalysed by homoserine dehydrogenase: hom.
* L-Rhamnulose <=> L-Rhamnulose 1-phosphate. ATP + L-Rhamnulose <=> ADP + L-Rhamnulose 1-phosphate (R03014, EC 2.7.1.5). Catalysed by rhamnulokinase: rhaB (UC8_36990).
* (S)-Lactate <=> Pyruvate. (S)-Lactate + NAD+ <=> Pyruvate + NADH + H+ (R00703, EC 1.1.1.27). Catalysed by L-lactate dehydrogenase: ldh (UC8_06620).
* epsilon-Caprolactone <=> 6-Hydroxyhexanoic acid. epsilon-Caprolactone + H2O <=> 6-Hydroxyhexanoic acid (R03751, EC 3.1.1.17). Catalysed by gluconolactonase: gnl_1, gnl_2.
* N-Succinyl-LL-2,6-diaminoheptanedioate <=> LL-2,6-Diaminoheptanedioate. N-Succinyl-LL-2,6-diaminoheptanedioate + H2O <=> Succinate + LL-2,6-Diaminoheptanedioate (R02734, EC 3.5.1.18). Catalysed by succinyl-diaminopimelate desuccinylase: argE_1 (UC8_11290).
* meso-2,6-Diaminoheptanedioate <=> L-Lysine. meso-2,6-Diaminoheptanedioate <=> L-Lysine + CO2 (R00451, EC 4.1.1.20). Catalysed by diaminopimelate decarboxylase: lysA_1 (UC8_03160), lysA_2 (UC8_04400), lysA_3 (UC8_29720).
* L-Fucose <=> L-Fuculose (R03163, EC 5.3.1.25, 5.3.1.3). Catalysed by L-fucose/D-arabinose isomerase: fucI (UC8_10870).
* L-Fuculose 1-phosphate <=> (S)-Lactaldehyde + Glycerone phosphate. L-Fuculose 1-phosphate <=> Glycerone phosphate + (S)-Lactaldehyde (R02262, EC 4.1.2.17). Catalysed by L-fuculose-phosphate aldolase: mtnB (UC8_06610), fucA (UC8_08360).
* D-Fructose <=> D-Fructose 1-phosphate. Protein N(pi)-phospho-L-histidine + D-Fructose <=> Protein histidine + D-Fructose 1-phosphate (R03232, EC 2.7.1.202). Catalysed by fructose PTS system EIIBC or EIIC component: fruA (UC8_46110).
* 2-Carboxy-2,5-dihydro-5-oxofuran-2-acetate <=> 2-Oxo-2,3-dihydrofuran-5-acetate. 2-Carboxy-2,5-dihydro-5-oxofuran-2-acetate <=> 2-Oxo-2,3-dihydrofuran-5-acetate + CO2 (R03470, EC 4.1.1.44). Catalysed by 4-carboxymuconolactone decarboxylase: UC8_57370.
* D-Allose 6-phosphate <=> D-Allulose 6-phosphate (R09030, EC 5.3.1.6). Catalysed by ribose 5-phosphate isomerase B: ywlF, rpiB.
* Geraniol <=> Geranial. Geraniol + NADP+ <=> Geranial + NADPH + H+ (R03581, EC 1.1.1.183). Catalysed by alcohol/geraniol dehydrogenase (NADP+): ahr.
* 7-Methyl-3-oxo-6-octenoyl-CoA <=> 5-Methylhex-4-enoyl-CoA + Acetyl-CoA. 7-Methyl-3-oxo-6-octenoyl-CoA + CoA <=> 5-Methylhex-4-enoyl-CoA + Acetyl-CoA (R08091, EC 2.3.1.16). Catalysed by acetyl-CoA acyltransferase: thlA.
* (2E)-5-Methylhexa-2,4-dienoyl-CoA <=> 3-Hydroxy-5-methylhex-4-enoyl-CoA. (2E)-5-Methylhexa-2,4-dienoyl-CoA + H2O <=> 3-Hydroxy-5-methylhex-4-enoyl-CoA (R08093, EC 4.2.1.17). Catalysed by 3-hydroxyacyl-CoA dehydrogenase / enoyl-CoA hydratase / 3-hydroxybutyryl-CoA epimerase: fadJ; 3-hydroxyacyl-CoA dehydrogenase / enoyl-CoA hydratase / 3-hydroxybutyryl-CoA epimerase / enoyl-CoA isomerase: fadB.
* 3-Hydroxy-5-methylhex-4-enoyl-CoA <=> 5-Methyl-3-oxo-4-hexenoyl-CoA. 3-Hydroxy-5-methylhex-4-enoyl-CoA + NAD+ <=> 5-Methyl-3-oxo-4-hexenoyl-CoA + NADH + H+ (R08094, EC 1.1.1.35). Catalysed by 3-hydroxyacyl-CoA dehydrogenase / enoyl-CoA hydratase / 3-hydroxybutyryl-CoA epimerase: fadJ; 3-hydroxyacyl-CoA dehydrogenase / enoyl-CoA hydratase / 3-hydroxybutyryl-CoA epimerase / enoyl-CoA isomerase: fadB.
* 5-Methyl-3-oxo-4-hexenoyl-CoA <=> 3-Methylcrotonyl-CoA. 5-Methyl-3-oxo-4-hexenoyl-CoA + CoA <=> 3-Methylcrotonyl-CoA + Acetyl-CoA (R08095, EC 2.3.1.16). Catalysed by acetyl-CoA acyltransferase: thlA.
* O-Phospho-L-serine <=> 3-Phosphonooxypyruvate. O-Phospho-L-serine + 2-Oxoglutarate <=> 3-Phosphonooxypyruvate + L-Glutamate (R04173, EC 2.6.1.52). Catalysed by phosphoserine aminotransferase: serC (UC8_49410).
* 2,3,4,5-Tetrahydrodipicolinate <=> (2S,4S)-4-Hydroxy-2,3,4,5-tetrahydrodipicolinate. 2,3,4,5-Tetrahydrodipicolinate + NAD+ + H2O <=> (2S,4S)-4-Hydroxy-2,3,4,5-tetrahydrodipicolinate + NADH + H+ (R04198, EC 1.17.1.8). Catalysed by 4-hydroxy-tetrahydrodipicolinate reductase: dapB (UC8_48190).
* 2,3,4,5-Tetrahydrodipicolinate <=> (2S,4S)-4-Hydroxy-2,3,4,5-tetrahydrodipicolinate. 2,3,4,5-Tetrahydrodipicolinate + NADP+ + H2O <=> (2S,4S)-4-Hydroxy-2,3,4,5-tetrahydrodipicolinate + NADPH + H+ (R04199, EC 1.17.1.8). Catalysed by 4-hydroxy-tetrahydrodipicolinate reductase: dapB.
* Protoanemonin <=> cis-Acetylacrylate. Protoanemonin + H2O <=> cis-Acetylacrylate (R05510, EC 3.1.1.45). Catalysed by carboxymethylenebutenolidase: UC8_11790.
* N-Succinyl-LL-2,6-diaminoheptanedioate <=> N-Succinyl-2-L-amino-6-oxoheptanedioate. N-Succinyl-LL-2,6-diaminoheptanedioate + 2-Oxoglutarate <=> N-Succinyl-2-L-amino-6-oxoheptanedioate + L-Glutamate (R04475, EC 2.6.1.17). Catalysed by acetylornithine/N-succinyldiaminopimelate aminotransferase: argD_2 (UC8_47180).
* cis-4-Carboxymethylenebut-2-en-4-olide <=> 2-Maleylacetate. cis-4-Carboxymethylenebut-2-en-4-olide + H2O <=> 2-Maleylacetate (R03893, EC 3.1.1.45). Catalysed by carboxymethylenebutenolidase: UC8_11790.
* Chloroacetaldehyde <=> Chloroacetic acid. Chloroacetaldehyde + NAD+ + H2O <=> Chloroacetic acid + NADH + H+ (R05286, EC 1.2.1.3). Catalysed by aldehyde dehydrogenase (NAD+): betB, puuC.
* Chloroacetic acid <=> Glycolate. Chloroacetic acid + H2O <=> Glycolate + Hydrochloric acid (R05287, EC 3.8.1.2). Catalysed by 2-haloacid dehalogenase: dehH2 (UC8_29250).
* trans-3-Chloroallyl aldehyde <=> trans-3-Chloroacrylic acid. trans-3-Chloroallyl aldehyde + H2O <=> trans-3-Chloroacrylic acid + 2 H+ (R05237, EC 1.2.1.3). Catalysed by aldehyde dehydrogenase (NAD+): betB, puuC.
* cis-3-Chloroallyl aldehyde <=> cis-3-Chloroacrylic acid. cis-3-Chloroallyl aldehyde + H2O <=> cis-3-Chloroacrylic acid + 2 H+ (R05238, EC 1.2.1.3). Catalysed by aldehyde dehydrogenase (NAD+): betB, puuC.
* Benzoylacetyl-CoA <=> Benzoyl-CoA. Benzoylacetyl-CoA + CoA <=> Benzoyl-CoA + Acetyl-CoA (R05506, EC 2.3.1.16). Catalysed by acetyl-CoA acyltransferase: thlA.
* cis-2-Chloro-4-carboxymethylenebut-2-en-1,4-olide <=> 2-Chloromaleylacetate. cis-2-Chloro-4-carboxymethylenebut-2-en-1,4-olide + H2O <=> 2-Chloromaleylacetate (R05511, EC 3.1.1.45). Catalysed by carboxymethylenebutenolidase: UC8_11790.
* trans-4-Carboxymethylenebut-2-en-4-olide <=> 2-Maleylacetate. trans-4-Carboxymethylenebut-2-en-4-olide + H2O <=> 2-Maleylacetate (R06838, EC 3.1.1.45). Catalysed by carboxymethylenebutenolidase: UC8_11790.
* 2,5-Dichloro-carboxymethylenebut-2-en-4-olide <=> 2,5-Dichloro-4-oxohex-2-enedioate. 2,5-Dichloro-carboxymethylenebut-2-en-4-olide + H2O <=> 2,5-Dichloro-4-oxohex-2-enedioate (R06835, EC 3.1.1.45). Catalysed by carboxymethylenebutenolidase: UC8_11790.
* Nerol <=> cis-Citral. Nerol + NADP+ <=> cis-Citral + NADPH + H+ (R08083, EC 1.1.1.183). Catalysed by alcohol/geraniol dehydrogenase (NADP+): ahr.
* 5-Fluoromuconolactone <=> 2-Maleylacetate. 5-Fluoromuconolactone + H2O <=> 2-Maleylacetate + Hydrofluoric acid (R08120, EC 3.1.1.45). Catalysed by carboxymethylenebutenolidase: UC8_11790.
* 4-Fluoromuconolactone <=> 2-Maleylacetate. 4-Fluoromuconolactone + H2O <=> 2-Maleylacetate + Hydrofluoric acid (R08121, EC 3.1.1.45). Catalysed by carboxymethylenebutenolidase: UC8_11790.
* L-Fucono-1,5-lactone <=> L-Fuconate. L-Fucono-1,5-lactone + H2O <=> L-Fuconate (R10689, EC 3.1.1.120). Catalysed by L-fucono-1,5-lactonase: UC8_40600.
* L-Fuconate <=> 2-Dehydro-3-deoxy-L-fuconate. L-Fuconate <=> 2-Dehydro-3-deoxy-L-fuconate + H2O (R03688, EC 4.2.1.68). Catalysed by L-fuconate dehydratase: UC8_48930.
* 2,3,5-Trichlorodienelactone <=> 2,3,5-Trichloromaleylacetate. 2,3,5-Trichlorodienelactone + H2O <=> 2,3,5-Trichloromaleylacetate (R09136, EC 3.1.1.45). Catalysed by carboxymethylenebutenolidase: UC8_11790.
* 3-Chloro-2-methyldienelactone <=> 3-Chloro-2-methylmaleylacetate. 3-Chloro-2-methyldienelactone + H2O <=> 3-Chloro-2-methylmaleylacetate (R09220, EC 3.1.1.45). Catalysed by carboxymethylenebutenolidase: UC8_11790.
* 2-Chloro-5-methyl-cis-dienelactone <=> 2-Chloro-5-methylmaleylacetate. 2-Chloro-5-methyl-cis-dienelactone + H2O <=> 2-Chloro-5-methylmaleylacetate (R09222, EC 3.1.1.45). Catalysed by carboxymethylenebutenolidase: UC8_11790.
* 1D-chiro-Inositol <=> 1-Keto-D-chiro-inositol. 1D-chiro-Inositol + NAD+ <=> 1-Keto-D-chiro-inositol + NADH + H+ (R09951, EC 1.1.1.369). Catalysed by myo-inositol 2-dehydrogenase / D-chiro-inositol 1-dehydrogenase: afr_4, pht4, yvaA.
* 1-Keto-D-chiro-inositol <=> 2,4,6/3,5-Pentahydroxycyclohexanone (R09952, EC 5.3.99.11). Catalysed by 2-keto-myo-inositol isomerase: iolI_3 (UC8_32270).
* 2-Aminoethylphosphonate <=> Phosphonoacetaldehyde. 2-Aminoethylphosphonate + Oxygen + H2O <=> Phosphonoacetaldehyde + Ammonia + Hydrogen peroxide (R13389, EC 1.5.3.27). Catalysed by 2-(methylaminoethyl)phosphonate oxidase: solA (UC8_31480).
* 3,24-Dioxocholest-4-en-26-oyl-CoA <=> 3-Oxochol-4-en-24-oyl-CoA. 3,24-Dioxocholest-4-en-26-oyl-CoA + CoA <=> 3-Oxochol-4-en-24-oyl-CoA + Propanoyl-CoA (R13467, EC 2.3.1.16). Catalysed by acetyl-CoA acyltransferase: thlA.
* 3,22-Dioxochol-4-en-24-oyl-CoA <=> 3-Oxopregnene-20-carboxyl-CoA. 3,22-Dioxochol-4-en-24-oyl-CoA + CoA <=> 3-Oxopregnene-20-carboxyl-CoA + Acetyl-CoA (R13471, EC 2.3.1.16). Catalysed by acetyl-CoA acyltransferase: thlA.
* 3-[(3aS,4S,5R,7aS)-5-Hydroxy-7a-methyl-1-oxooctahydro-1H-inden-4-yl]-3-oxopropanoyl-CoA <=> (3aS,4S,5R,7aS)-5-Hydroxy-7a-methyl-1-oxooctahydro-1H-indene-4-carboxyl-CoA + Acetyl-CoA. 3-[(3aS,4S,5R,7aS)-5-Hydroxy-7a-methyl-1-oxooctahydro-1H-inden-4-yl]-3-oxopropanoyl-CoA + CoA <=> (3aS,4S,5R,7aS)-5-Hydroxy-7a-methyl-1-oxooctahydro-1H-indene-4-carboxyl-CoA + Acetyl-CoA (R13479, EC 2.3.1.16). Catalysed by acetyl-CoA acyltransferase: thlA.
* 9-Carboxy-6-methyl-3,7-dioxononanoyl-CoA <=> 7-Carboxy-4-methyl-5-oxoheptanoyl-CoA. 9-Carboxy-6-methyl-3,7-dioxononanoyl-CoA + CoA <=> 7-Carboxy-4-methyl-5-oxoheptanoyl-CoA + Acetyl-CoA (R13483, EC 2.3.1.16). Catalysed by acetyl-CoA acyltransferase: thlA.

## Other genes on the map
* UC8_27730: D-ribose pyranase [K02431; EC 5.1.3.29]
* yjmD (UC8_20950): putative zinc-type alcohol dehydrogenase-like protein YjmD [K22969; EC 1.1.1.47]

## Modules complete in this genome
* Pentose phosphate pathway (Pentose phosphate cycle) (M00004)
* Pentose phosphate pathway, oxidative phase, glucose-6P => ribulose-5P (M00006)
* Pentose phosphate pathway, non-oxidative phase, fructose-6P => ribose-5P (M00007)
* Assimilatory sulfate reduction, sulfate => H2S (M00176)
* Phosphate acetyltransferase-acetate kinase pathway, acetyl-CoA => acetate (M00579)
* CAM (Crassulacean acid metabolism), dark (M00168)
